One subsystem of Path2Models BMID000000140222, a genome-scale metabolic model of Escherichia coli str. K-12 substr. MG1655: 15 reactions and 17 genes.
The model assigns no subsystems; reactions are grouped by the KEGG pathway of their KEGG reaction, so a group may be only a fragment of its pathway. Arrows are two-way because the pipeline did not curate directions.

1. ATP:L-aspartate 4-phosphotransferase, EC 2.7.2.4
   ATP + L-aspartate(1-) <-> 4-phosphonato-L-aspartic acid(2-) + ADP  (intracellular)
   Genes: thrA or metL or lysC

2. L-Aspartate-4-semialdehyde:NADP+ oxidoreductase (phosphorylating), EC 1.2.1.11
   H(+) + 4-phosphonato-L-aspartic acid(2-) + NADPH <-> L-aspartate 4-semialdehyde + NADP(+) + phosphate  (intracellular)
   Genes: asd

3. L-Homoserine:NAD+ oxidoreductase, EC 1.1.1.3
   H(+) + NADH(2-) + L-aspartate 4-semialdehyde <-> L-homoserine zwitterion + NAD(+)  (intracellular)
   Genes: thrA or metL

4. L-homoserine:NADP+ oxidoreductase, EC 1.1.1.3
   H(+) + L-aspartate 4-semialdehyde + NADPH <-> L-homoserine zwitterion + NADP(+)  (intracellular)
   Genes: thrA or metL

5. 2,3,4,5-Tetrahydrodipicolinate:NADP+ oxidoreductase, EC 1.3.1.26
   H(+) + NADPH + (S)-2,3-dihydrodipicolinate <-> (S)-2,3,4,5-tetrahydrodipicolinate(2-) + NADP(+)  (intracellular)
   Genes: dapB

6. 2,3,4,5-Tetrahydrodipicolinate:NAD+ oxidoreductase, EC 1.3.1.26
   H(+) + NADH(2-) + (S)-2,3-dihydrodipicolinate <-> (S)-2,3,4,5-tetrahydrodipicolinate(2-) + NAD(+)  (intracellular)
   Genes: dapB

7. Succinyl-CoA:2,3,4,5-tetrahydropyridine-2,6-dicarboxylate N-succinyltransferase, EC 2.3.1.117
   H2O + (S)-2,3,4,5-tetrahydrodipicolinate(2-) + succinyl-CoA(5-) <-> CoA + L-2-succinylamino-6-oxoheptanedioate(3-)  (intracellular)
   Genes: dapD

8. N-Succinyl-L-2,6-diaminoheptanedioate:2-oxoglutarate amino-transferase, EC 2.6.1.17
   L-2-succinylamino-6-oxoheptanedioate(3-) + L-glutamate <-> N-(3-carboxylatopropionyl)-LL-2,6-diaminopimelate(2-) + 2-oxoglutarate  (intracellular)
   Genes: argD

9. N-Succinyl-LL-2,6-diaminoheptanedioate amidohydrolase, EC 3.5.1.18
   succinate(2-) + (2S,6S)-2,6-diaminopimelic acid dizwitterion <-> N-(3-carboxylatopropionyl)-LL-2,6-diaminopimelate(2-) + H2O  (intracellular)
   Genes: dapE

10. L-aspartate-4-semialdehyde hydro-lyase [adding pyruvate and cyclizing; (2S,4S)-4-hydroxy-2,3,4,5-tetrahydrodipicolinate-forming], EC 4.3.3.-, 4.3.3.7
   pyruvate + L-aspartate 4-semialdehyde <-> H(+) + H2O + (4S)-4-hydroxy-2,3,4,5-tetrahydro-(2S)-dipicolinate  (intracellular)
   Genes: yagE or dapA or yjhH

11. UDP-N-acetylmuramoyl-L-alanyl-D-glutamyl-meso-2,6-diaminoheptanedioate:D-alanyl-D-alanine ligase(ADP-forming), EC 6.3.2.10, 6.3.2.15
   H(+) + UDP-N-acetylmuramoyl-L-alanyl-D-glutamyl-6-carboxy-L-lysyl-D-alanyl-D-alanine + ADP + phosphate <-> UDP-N-acetylmuramoyl-L-alanyl-D-gamma-glutamyl-meso-2,6-diaminoheptanedioate(4-) + ATP + D-alanyl-D-alanine  (intracellular)
   Genes: murF

12. UDP-N-acetylmuramoyl-L-alanyl-D-glutamate:(L)-meso-2,6-diaminoheptanedioate gamma-ligase (ADP-forming), EC 6.3.2.13
   H(+) + UDP-N-acetylmuramoyl-L-alanyl-D-gamma-glutamyl-meso-2,6-diaminoheptanedioate(4-) + ADP + phosphate <-> ATP + meso-2,6-diaminopimelic acid dizwitterion + UDP-N-acetylmuramoyl-L-alanyl-D-glutamate(4-)  (intracellular)
   Genes: murE

13. LL-2,6-Diaminoheptanedioate 2-epimerase, EC 5.1.1.7
   (2S,6S)-2,6-diaminopimelic acid dizwitterion <-> meso-2,6-diaminopimelic acid dizwitterion  (intracellular)
   Genes: dapF

14. meso-2,6-diaminoheptanedioate carboxy-lyase (L-lysine-forming), EC 4.1.1.20
   H(+) + meso-2,6-diaminopimelic acid dizwitterion <-> CO(2) + L-lysinium(1+)  (intracellular)
   Genes: lysA

15. 2-Hydroxybutane-1,2,4-tricarboxylate hydro-lyase, EC 4.2.1.114, 4.2.1.36, 4.2.1.79
   H2O + but-1-ene-1,2,4-tricarboxylate <-> (2R)-homocitrate  (intracellular)
   Genes: ybhJ or acnA

Subsystem: Lysine biosynthesis